Microbial metabolism in diverse environments - Paenarthrobacter sp. GOM3 (part 2 of 2)
KEGG pathway pago01120
Organism: Paenarthrobacter sp. GOM3 (Prokaryotes > Bacteria > Actinomycetota > Paenarthrobacter)
Genes are placed on KEGG's reference pathway by orthology. The organism may not use every step.

[Further reactions]
D-Ribose 5-phosphate <=> 5-Phospho-alpha-D-ribose 1-diphosphate. ATP + D-Ribose 5-phosphate <=> AMP + 5-Phospho-alpha-D-ribose 1-diphosphate (R01049, EC 2.7.6.1). Catalysed by ribose-phosphate pyrophosphokinase: IRJ34_06490.
L-Serine <=> O-Acetyl-L-serine. L-Serine + Acetyl-CoA <=> O-Acetyl-L-serine + CoA (R00586, EC 2.3.1.30). Catalysed by serine O-acetyltransferase: epsC (IRJ34_03145), epsC (IRJ34_12145).
Hydrogen sulfide + O-Acetyl-L-serine <=> Acetate + L-Cysteine. O-Acetyl-L-serine + Hydrogen sulfide <=> L-Cysteine + Acetate (R00897, EC 2.5.1.47). Catalysed by cysteine synthase: cysK (IRJ34_12140), IRJ34_13165.
L-Serine <=> 5,10-Methylenetetrahydromethanopterin. L-Serine + 5,6,7,8-Tetrahydromethanopterin <=> 5,10-Methylenetetrahydromethanopterin + Glycine + H2O (R09099, EC 2.1.2.1). Catalysed by glycine hydroxymethyltransferase: glyA.
2-Phospho-D-glycerate <=> 3-Phospho-D-glycerate (R01518, EC 5.4.2.11). Catalysed by 2,3-bisphosphoglycerate-dependent phosphoglycerate mutase: IRJ34_04010.
alpha-D-Glucose 6-phosphate <=> beta-D-Fructose 6-phosphate (R02740, EC 5.3.1.9). Catalysed by glucose-6-phosphate isomerase: IRJ34_10575.
Toluate <=> cis-1,2-Dihydroxy-4-methylcyclohexa-3,5-diene-1-carboxylate. Toluate + Oxygen + NADPH + H+ <=> cis-1,2-Dihydroxy-4-methylcyclohexa-3,5-diene-1-carboxylate + NADP+ (R05291, EC 1.14.12.-). Catalysed by benzoate/toluate 1,2-dioxygenase subunit alpha: benA; benzoate/toluate 1,2-dioxygenase subunit beta: benB; benzoate/toluate 1,2-dioxygenase reductase component: benC.
cis-1,2-Dihydroxy-4-methylcyclohexa-3,5-diene-1-carboxylate <=> 4-Methylcatechol. cis-1,2-Dihydroxy-4-methylcyclohexa-3,5-diene-1-carboxylate + NADP+ <=> 4-Methylcatechol + CO2 + NADPH + H+ (R05293, EC 1.3.1.67). Catalysed by dihydroxycyclohexadiene carboxylate dehydrogenase: IRJ34_09825.
2,5-Dihydroxybenzoate <=> Maleylpyruvate. 2,5-Dihydroxybenzoate + Oxygen <=> Maleylpyruvate (R02656, EC 1.13.11.4). Catalysed by gentisate 1,2-dioxygenase: IRJ34_01520.
Maleylpyruvate <=> 3-Fumarylpyruvate (R03868, EC 5.2.1.4). Catalysed by maleylpyruvate isomerase: IRJ34_01510, IRJ34_08215, IRJ34_09855.
3-Fumarylpyruvate <=> Fumarate + Pyruvate. 3-Fumarylpyruvate + H2O <=> Fumarate + Pyruvate (R01085, EC 3.7.1.5). Catalysed by acylpyruvate hydrolase: IRJ34_01515, IRJ34_19955.
Phenol <=> Catechol. Phenol + Oxygen + NADPH + H+ <=> Catechol + NADP+ + H2O (R00815, EC 1.14.13.7). Catalysed by phenol 2-monooxygenase (NADPH): IRJ34_09775, IRJ34_10240.
3,4-Dihydroxybenzoate <=> 3-Carboxy-cis,cis-muconate. 3,4-Dihydroxybenzoate + Oxygen <=> 3-Carboxy-cis,cis-muconate (R01631, EC 1.13.11.3). Catalysed by protocatechuate 3,4-dioxygenase, alpha subunit: pcaG (IRJ34_20010); protocatechuate 3,4-dioxygenase, beta subunit: pcaH (IRJ34_20015).
Formate <=> CO2. Formate + NAD+ <=> H+ + CO2 + NADH (R00519, EC 1.17.1.9). Catalysed by formate dehydrogenase major subunit: fdh (IRJ34_09545); formate dehydrogenase iron-sulfur subunit: IRJ34_09550.
4-Hydroxybenzoate <=> 3,4-Dihydroxybenzoate. 4-Hydroxybenzoate + Oxygen + NADPH + H+ <=> 3,4-Dihydroxybenzoate + NADP+ + H2O (R01298, EC 1.14.13.2). Catalysed by p-hydroxybenzoate 3-monooxygenase: IRJ34_19665.
3-Hydroxybenzoate <=> 2,5-Dihydroxybenzoate. 3-Hydroxybenzoate + Oxygen + NADH + H+ <=> 2,5-Dihydroxybenzoate + NAD+ + H2O (R02589, EC 1.14.13.24). Catalysed by 3-hydroxybenzoate 6-monooxygenase: IRJ34_01535.
Benzoate <=> (1R,6S)-1,6-Dihydroxycyclohexa-2,4-diene-1-carboxylate. Benzoate + NADPH + H+ + Oxygen <=> (1R,6S)-1,6-Dihydroxycyclohexa-2,4-diene-1-carboxylate + NADP+ (R05622, EC 1.14.12.10). Catalysed by benzoate/toluate 1,2-dioxygenase subunit alpha: benA; benzoate/toluate 1,2-dioxygenase subunit beta: benB; benzoate/toluate 1,2-dioxygenase reductase component: benC.
2,3-Dihydroxytoluene <=> 2-Hydroxy-6-keto-2,4-heptadienoate. 2,3-Dihydroxytoluene + Oxygen <=> 2-Hydroxy-6-keto-2,4-heptadienoate (R04089, EC 1.13.11.2). Catalysed by catechol 2,3-dioxygenase: IRJ34_12330.
Formaldehyde <=> Formate. Formaldehyde + NAD+ + H2O <=> Formate + NADH + H+ (R00604, EC 1.2.1.46). Catalysed by glutathione-independent formaldehyde dehydrogenase: fdhA (IRJ34_02100), IRJ34_10095.
3-Cresol <=> 2,3-Dihydroxytoluene. 3-Cresol + Oxygen + NADPH + H+ <=> 2,3-Dihydroxytoluene + NADP+ + H2O (R03566, EC 1.14.13.7). Catalysed by phenol 2-monooxygenase (NADPH): IRJ34_09775, IRJ34_10240.
D-Gluconic acid <=> 6-Phospho-D-gluconate. ATP + D-Gluconic acid <=> ADP + 6-Phospho-D-gluconate (R01737, EC 2.7.1.12). Catalysed by gluconokinase: IRJ34_13650.
L-Aspartate 4-semialdehyde <=> (2S,4S)-4-Hydroxy-2,3,4,5-tetrahydrodipicolinate. L-Aspartate 4-semialdehyde + Pyruvate <=> (2S,4S)-4-Hydroxy-2,3,4,5-tetrahydrodipicolinate + H2O (R10147, EC 4.3.3.7). Catalysed by 4-hydroxy-tetrahydrodipicolinate synthase: IRJ34_03765, dapA (IRJ34_07940), IRJ34_09270.
L-2,4-Diaminobutanoate <=> 1,3-Diaminopropane. L-2,4-Diaminobutanoate <=> 1,3-Diaminopropane + CO2 (R07650, EC 4.1.1.86). Catalysed by L-2,4-diaminobutyrate decarboxylase: IRJ34_01185.
2-Oxohept-3-enedioate <=> 2,4-Dihydroxyhept-2-enedioate. 2-Oxohept-3-enedioate + H2O <=> 2,4-Dihydroxyhept-2-enedioate (R04132, EC 4.2.1.-). Catalysed by 2-oxo-hept-3-ene-1,7-dioate hydratase: hpaH (IRJ34_19425).
3-Oxopimeloyl-CoA <=> Glutaryl-CoA. 3-Oxopimeloyl-CoA + CoA <=> Glutaryl-CoA + Acetyl-CoA (R05586, EC 2.3.1.16). Catalysed by acetyl-CoA acyltransferase: IRJ34_08995.
Urate <=> 5-Hydroxyisourate. Urate + Oxygen + H2O <=> 5-Hydroxyisourate + Hydrogen peroxide (R02106, EC 1.7.3.3). Catalysed by urate oxidase: pucL (IRJ34_16705).
5-Hydroxyisourate <=> 5-Hydroxy-2-oxo-4-ureido-2,5-dihydro-1H-imidazole-5-carboxylate. 5-Hydroxyisourate + H2O <=> 5-Hydroxy-2-oxo-4-ureido-2,5-dihydro-1H-imidazole-5-carboxylate (R06601, EC 3.5.2.17). Catalysed by 5-hydroxyisourate hydrolase: uraH (IRJ34_17455).
5-Hydroxy-2-oxo-4-ureido-2,5-dihydro-1H-imidazole-5-carboxylate <=> (S)-Allantoin. 5-Hydroxy-2-oxo-4-ureido-2,5-dihydro-1H-imidazole-5-carboxylate <=> (S)-Allantoin + CO2 (R06604, EC 4.1.1.97). Catalysed by 2-oxo-4-hydroxy-4-carboxy-5-ureidoimidazoline decarboxylase: uraD (IRJ34_17450).
(S)-Allantoin <=> Allantoate. (S)-Allantoin + H2O <=> Allantoate (R02425, EC 3.5.2.5). Catalysed by allantoinase: allB (IRJ34_17380).
Urea <=> HCO3- + Ammonia. Urea + 2 H2O <=> HCO3- + 2 Ammonia (R13420, EC 3.5.1.5). Catalysed by urease subunit alpha: ureC (IRJ34_00950); urease subunit beta: IRJ34_00945; urease subunit gamma: IRJ34_00940.
Ammonia <=> L-Glutamine. ATP + L-Glutamate + Ammonia <=> ADP + Orthophosphate + L-Glutamine (R00253, EC 6.3.1.2). Catalysed by glutamine synthetase: glnA (IRJ34_08670), glnA (IRJ34_08715).
(S)-Ureidoglycine <=> (S)-Ureidoglycolate. (S)-Ureidoglycine + H2O <=> (S)-Ureidoglycolate + Ammonia (R05554, EC 3.5.3.26). Catalysed by (S)-ureidoglycine aminohydrolase: IRJ34_16735.
(S)-Allantoin <=> (R)(-)-Allantoin (R03925, EC 5.1.99.3). Catalysed by allantoin racemase: IRJ34_16630, IRJ34_19800.
1,3,7-Trimethyluric acid <=> 3,6,8-Trimethylallantoin. 1,3,7-Trimethyluric acid + Oxygen + 2 H2O <=> 3,6,8-Trimethylallantoin + CO2 + Hydrogen peroxide (R07981, EC 1.7.3.3). Catalysed by urate oxidase: pucL.
Acrylic acid <=> Acrylamide. Acrylic acid + Ammonia <=> Acrylamide + H2O (R05551, EC 3.5.1.4). Catalysed by amidase: IRJ34_00415, IRJ34_03925.
O-Succinyl-L-homoserine + Hydrogen sulfide <=> L-Homocysteine + Succinate (R01288, EC 2.5.1.48, 2.5.1.-). Catalysed by cystathionine gamma-synthase: IRJ34_03995, IRJ34_15180; O-succinylhomoserine sulfhydrylase: IRJ34_18130.
Hydrogen sulfide <=> Polysulfide. n Hydrogen sulfide + n Quinone <=> Polysulfide + n Hydroquinone (R10152, EC 1.8.5.4). Catalysed by sulfide:quinone oxidoreductase: IRJ34_10130.
Anthranilate <=> Anthraniloyl-CoA. ATP + Anthranilate + CoA <=> AMP + Diphosphate + Anthraniloyl-CoA (R00982, EC 6.2.1.32). Catalysed by 2-aminobenzoate-CoA ligase: IRJ34_19940.
Anthraniloyl-CoA <=> 2-Amino-5-oxocyclohex-1-enecarbonyl-CoA. Anthraniloyl-CoA + Oxygen + 2 NADH + 2 H+ <=> 2-Amino-5-oxocyclohex-1-enecarbonyl-CoA + H2O + 2 NAD+ (R03998, EC 1.14.13.40). Catalysed by anthraniloyl-CoA monooxygenase: IRJ34_19935.
Anthraniloyl-CoA <=> 2-Amino-5-oxocyclohex-1-enecarbonyl-CoA. Anthraniloyl-CoA + Oxygen + 2 NADPH + 2 H+ <=> 2-Amino-5-oxocyclohex-1-enecarbonyl-CoA + H2O + 2 NADP+ (R03999, EC 1.14.13.40). Catalysed by anthraniloyl-CoA monooxygenase: IRJ34_19935.
Thiosulfate <=> Sulfite. Thiosulfate + Cyanide ion <=> Sulfite + Thiocyanate (R01931, EC 2.8.1.1). Catalysed by thiosulfate/3-mercaptopyruvate sulfurtransferase: IRJ34_03750, IRJ34_09050, IRJ34_13160.
D-Glucose 1-phosphate <=> UDP-glucose. UTP + D-Glucose 1-phosphate <=> Diphosphate + UDP-glucose (R00289, EC 2.7.7.9). Catalysed by UTP--glucose-1-phosphate uridylyltransferase: galU (IRJ34_14320).
UDP-glucose <=> UDP-glucuronate. UDP-glucose + H2O + 2 NAD+ <=> UDP-glucuronate + 2 NADH + 2 H+ (R00286, EC 1.1.1.22). Catalysed by UDPglucose 6-dehydrogenase: IRJ34_05710.
O-Phospho-L-serine <=> L-Serine. O-Phospho-L-serine + H2O <=> L-Serine + Orthophosphate (R00582, EC 3.1.3.3). Catalysed by phosphoserine phosphatase: serB (IRJ34_10735).
Ethanol <=> Acetaldehyde. Ethanol + NADP+ <=> Acetaldehyde + NADPH + H+ (R00746, EC 1.1.1.2). Catalysed by alcohol dehydrogenase (NADP+): IRJ34_10270, IRJ34_13155.
Ethanol <=> Acetaldehyde. Ethanol + NAD+ <=> Acetaldehyde + NADH + H+ (R00754, EC 1.1.1.1). Catalysed by alcohol dehydrogenase, propanol-preferring: IRJ34_09930, adhP (IRJ34_15360).
D-Fructose 1-phosphate <=> Glycerone phosphate. D-Fructose 1-phosphate <=> Glycerone phosphate + D-Glyceraldehyde (R02568, EC 4.1.2.13). Catalysed by fructose-bisphosphate aldolase, class II: fbaA, IRJ34_07015.
alpha-D-Glucose <=> beta-D-Glucose (R01602, EC 5.1.3.3). Catalysed by aldose 1-epimerase: IRJ34_06205, IRJ34_18415.
D-Glucono-1,5-lactone <=> D-Gluconic acid. D-Glucono-1,5-lactone + H2O <=> D-Gluconic acid (R01519, EC 3.1.1.17). Catalysed by gluconolactonase: IRJ34_02460.
beta-D-Glucose <=> beta-D-Glucose 6-phosphate. ATP + beta-D-Glucose <=> ADP + beta-D-Glucose 6-phosphate (R01600, EC 2.7.1.2). Catalysed by glucokinase: IRJ34_03760, IRJ34_07005, IRJ34_08450.
beta-D-Glucose <=> beta-D-Glucose 6-phosphate. Polyphosphate + beta-D-Glucose <=> Polyphosphate + beta-D-Glucose 6-phosphate (R02187, EC 2.7.1.63). Catalysed by polyphosphate glucokinase: IRJ34_08650.
alpha-D-Glucose <=> alpha-D-Glucose 6-phosphate. ATP + alpha-D-Glucose <=> ADP + alpha-D-Glucose 6-phosphate (R01786, EC 2.7.1.2). Catalysed by glucokinase: IRJ34_03760, IRJ34_07005, IRJ34_08450.
alpha-D-Glucose <=> alpha-D-Glucose 6-phosphate. Polyphosphate + alpha-D-Glucose <=> Polyphosphate + alpha-D-Glucose 6-phosphate (R02189, EC 2.7.1.63). Catalysed by polyphosphate glucokinase: IRJ34_08650.
D-Glucose 1-phosphate <=> alpha-D-Glucose 6-phosphate (R00959, EC 5.4.2.2). Catalysed by phosphoglucomutase: pgm (IRJ34_00395).
myo-Inositol <=> 2,4,6/3,5-Pentahydroxycyclohexanone. myo-Inositol + NAD+ <=> 2,4,6/3,5-Pentahydroxycyclohexanone + NADH + H+ (R01183, EC 1.1.1.18). Catalysed by myo-inositol 2-dehydrogenase / D-chiro-inositol 1-dehydrogenase: IRJ34_01570, IRJ34_05045, IRJ34_05100.
2,4,6/3,5-Pentahydroxycyclohexanone <=> 3D-3,5/4-Trihydroxycyclohexane-1,2-dione. 2,4,6/3,5-Pentahydroxycyclohexanone <=> 3D-3,5/4-Trihydroxycyclohexane-1,2-dione + H2O (R02782, EC 4.2.1.44). Catalysed by inosose dehydratase: IRJ34_05040, IRJ34_10045.
3D-3,5/4-Trihydroxycyclohexane-1,2-dione <=> 5-Deoxy-D-glucuronate. 3D-3,5/4-Trihydroxycyclohexane-1,2-dione + H2O <=> 5-Deoxy-D-glucuronate (R08603, EC 3.7.1.22). Catalysed by 3D-(3,5/4)-trihydroxycyclohexane-1,2-dione acylhydrolase (decyclizing): iolD (IRJ34_05030).
5-Deoxy-D-glucuronate <=> 2-Deoxy-5-keto-D-gluconic acid (R08503, EC 5.3.1.30). Catalysed by 5-deoxy-glucuronate isomerase: iolB (IRJ34_05060).
2-Deoxy-5-keto-D-gluconic acid <=> 2-Deoxy-5-keto-D-gluconic acid 6-phosphate. 2-Deoxy-5-keto-D-gluconic acid + ATP <=> 2-Deoxy-5-keto-D-gluconic acid 6-phosphate + ADP (R05661, EC 2.7.1.92). Catalysed by 5-dehydro-2-deoxygluconokinase: iolC (IRJ34_05020).
Benzoyl phosphate <=> Benzoate. Benzoyl phosphate + H2O <=> Benzoate + Orthophosphate (R01421, EC 3.6.1.7). Catalysed by acylphosphatase: IRJ34_05390.
Cholesterol <=> Cholest-4-en-3-one. Cholesterol + Oxygen <=> Cholest-4-en-3-one + Hydrogen peroxide (R01459, EC 1.1.3.6). Catalysed by cholesterol oxidase: IRJ34_06605.
D-Glucuronate <=> D-Fructuronate (R01482, EC 5.3.1.12). Catalysed by glucuronate isomerase: uxaC.
Pyridoxamine <=> Pyridoxal. Pyridoxamine + H2O + Oxygen <=> Pyridoxal + Ammonia + Hydrogen peroxide (R01710, EC 1.4.3.5). Catalysed by pyridoxamine 5'-phosphate oxidase: IRJ34_17645.
Pyridoxine <=> Pyridoxal. Pyridoxine + Oxygen <=> Pyridoxal + Hydrogen peroxide (R01711, EC 1.4.3.5). Catalysed by pyridoxamine 5'-phosphate oxidase: IRJ34_17645.
L-Homoserine <=> O-Phospho-L-homoserine. ATP + L-Homoserine <=> ADP + O-Phospho-L-homoserine (R01771, EC 2.7.1.39). Catalysed by homoserine kinase: thrB (IRJ34_13075).
O-Phospho-L-homoserine <=> L-Threonine. O-Phospho-L-homoserine + H2O <=> L-Threonine + Orthophosphate (R01466, EC 4.2.3.1). Catalysed by threonine synthase: thrC (IRJ34_13080).
L-Threonine <=> Glycine. L-Threonine <=> Glycine + Acetaldehyde (R00751, EC 4.1.2.48). Catalysed by threonine aldolase: IRJ34_09010.
L-Homoserine <=> L-Aspartate 4-semialdehyde. L-Homoserine + NAD+ <=> L-Aspartate 4-semialdehyde + NADH + H+ (R01773, EC 1.1.1.3). Catalysed by homoserine dehydrogenase: IRJ34_09335, IRJ34_13085, IRJ34_20575.
L-Homoserine <=> L-Aspartate 4-semialdehyde. L-Homoserine + NADP+ <=> L-Aspartate 4-semialdehyde + NADPH + H+ (R01775, EC 1.1.1.3). Catalysed by homoserine dehydrogenase: IRJ34_09335, IRJ34_13085, IRJ34_20575.
L-Homoserine <=> O-Succinyl-L-homoserine. Succinyl-CoA + L-Homoserine <=> CoA + O-Succinyl-L-homoserine (R01777, EC 2.3.1.46). Catalysed by homoserine O-acetyltransferase/O-succinyltransferase: IRJ34_07045.
L-Rhamnose <=> L-Rhamnulose (R02437, EC 5.3.1.14). Catalysed by L-rhamnose isomerase / sugar isomerase: rhaI (IRJ34_18430).
L-Rhamnulose <=> L-Rhamnulose 1-phosphate. ATP + L-Rhamnulose <=> ADP + L-Rhamnulose 1-phosphate (R03014, EC 2.7.1.5). Catalysed by rhamnulokinase: IRJ34_18440.
D-Mannonate <=> D-Fructuronate. D-Mannonate + NAD+ <=> D-Fructuronate + NADH + H+ (R02454, EC 1.1.1.57). Catalysed by fructuronate reductase: IRJ34_02315.
epsilon-Caprolactone <=> 6-Hydroxyhexanoic acid. epsilon-Caprolactone + H2O <=> 6-Hydroxyhexanoic acid (R03751, EC 3.1.1.17). Catalysed by gluconolactonase: IRJ34_02460.
N-Succinyl-LL-2,6-diaminoheptanedioate <=> LL-2,6-Diaminoheptanedioate. N-Succinyl-LL-2,6-diaminoheptanedioate + H2O <=> Succinate + LL-2,6-Diaminoheptanedioate (R02734, EC 3.5.1.18). Catalysed by succinyl-diaminopimelate desuccinylase: dapE (IRJ34_13980).
LL-2,6-Diaminoheptanedioate <=> meso-2,6-Diaminoheptanedioate (R02735, EC 5.1.1.7). Catalysed by diaminopimelate epimerase: dapF (IRJ34_08000).
meso-2,6-Diaminoheptanedioate <=> L-Lysine. meso-2,6-Diaminoheptanedioate <=> L-Lysine + CO2 (R00451, EC 4.1.1.20). Catalysed by diaminopimelate decarboxylase: lysA (IRJ34_13090).
D-Fructose <=> D-Fructose 1-phosphate. Protein N(pi)-phospho-L-histidine + D-Fructose <=> Protein histidine + D-Fructose 1-phosphate (R03232, EC 2.7.1.202). Catalysed by fructose PTS system EIIA component: IRJ34_14360; fructose PTS system EIIBC or EIIC component: IRJ34_01330.
2-Carboxy-2,5-dihydro-5-oxofuran-2-acetate <=> 3-Carboxy-cis,cis-muconate (R03307, EC 5.5.1.2). Catalysed by 3-carboxy-cis,cis-muconate cycloisomerase: IRJ34_20005.
N-(6-Aminohexanoyl)-6-aminohexanoate <=> 6-Aminohexanoate. N-(6-Aminohexanoyl)-6-aminohexanoate + H2O <=> 2 6-Aminohexanoate (R00059, EC 3.5.1.46). Catalysed by 6-aminohexanoate-oligomer exohydrolase: IRJ34_19580.
2-Carboxy-2,5-dihydro-5-oxofuran-2-acetate <=> 2-Oxo-2,3-dihydrofuran-5-acetate. 2-Carboxy-2,5-dihydro-5-oxofuran-2-acetate <=> 2-Oxo-2,3-dihydrofuran-5-acetate + CO2 (R03470, EC 4.1.1.44). Catalysed by 4-carboxymuconolactone decarboxylase: IRJ34_09960, pcaC (IRJ34_19995).
D-Allose 6-phosphate <=> D-Allulose 6-phosphate (R09030, EC 5.3.1.6). Catalysed by ribose 5-phosphate isomerase B: IRJ34_03110, IRJ34_05310, IRJ34_11990.
3-Hydroxy-3-(4-methylpent-3-en-1-yl)glutaryl-CoA <=> 7-Methyl-3-oxo-6-octenoyl-CoA. 3-Hydroxy-3-(4-methylpent-3-en-1-yl)glutaryl-CoA <=> 7-Methyl-3-oxo-6-octenoyl-CoA + Acetate (R08090, EC 4.1.3.4). Catalysed by hydroxymethylglutaryl-CoA lyase: IRJ34_20440.
7-Methyl-3-oxo-6-octenoyl-CoA <=> 5-Methylhex-4-enoyl-CoA + Acetyl-CoA. 7-Methyl-3-oxo-6-octenoyl-CoA + CoA <=> 5-Methylhex-4-enoyl-CoA + Acetyl-CoA (R08091, EC 2.3.1.16). Catalysed by acetyl-CoA acyltransferase: IRJ34_08995.
(2E)-5-Methylhexa-2,4-dienoyl-CoA <=> 3-Hydroxy-5-methylhex-4-enoyl-CoA. (2E)-5-Methylhexa-2,4-dienoyl-CoA + H2O <=> 3-Hydroxy-5-methylhex-4-enoyl-CoA (R08093, EC 4.2.1.17). Catalysed by enoyl-CoA hydratase: IRJ34_02185.
5-Methyl-3-oxo-4-hexenoyl-CoA <=> 3-Methylcrotonyl-CoA. 5-Methyl-3-oxo-4-hexenoyl-CoA + CoA <=> 3-Methylcrotonyl-CoA + Acetyl-CoA (R08095, EC 2.3.1.16). Catalysed by acetyl-CoA acyltransferase: IRJ34_08995.
O-Phospho-L-serine <=> 3-Phosphonooxypyruvate. O-Phospho-L-serine + 2-Oxoglutarate <=> 3-Phosphonooxypyruvate + L-Glutamate (R04173, EC 2.6.1.52). Catalysed by phosphoserine aminotransferase: serC (IRJ34_04825).
2,3,4,5-Tetrahydrodipicolinate <=> (2S,4S)-4-Hydroxy-2,3,4,5-tetrahydrodipicolinate. 2,3,4,5-Tetrahydrodipicolinate + NAD+ + H2O <=> (2S,4S)-4-Hydroxy-2,3,4,5-tetrahydrodipicolinate + NADH + H+ (R04198, EC 1.17.1.8). Catalysed by 4-hydroxy-tetrahydrodipicolinate reductase: dapB (IRJ34_07915).
2,3,4,5-Tetrahydrodipicolinate <=> (2S,4S)-4-Hydroxy-2,3,4,5-tetrahydrodipicolinate. 2,3,4,5-Tetrahydrodipicolinate + NADP+ + H2O <=> (2S,4S)-4-Hydroxy-2,3,4,5-tetrahydrodipicolinate + NADPH + H+ (R04199, EC 1.17.1.8). Catalysed by 4-hydroxy-tetrahydrodipicolinate reductase: dapB.
Protoanemonin <=> cis-Acetylacrylate. Protoanemonin + H2O <=> cis-Acetylacrylate (R05510, EC 3.1.1.45). Catalysed by carboxymethylenebutenolidase: IRJ34_16035.
2,3,4,5-Tetrahydrodipicolinate <=> N-Succinyl-2-L-amino-6-oxoheptanedioate. Succinyl-CoA + 2,3,4,5-Tetrahydrodipicolinate + H2O <=> CoA + N-Succinyl-2-L-amino-6-oxoheptanedioate (R04365, EC 2.3.1.117). Catalysed by 2,3,4,5-tetrahydropyridine-2,6-dicarboxylate N-succinyltransferase: dapD (IRJ34_13985).
N-Succinyl-LL-2,6-diaminoheptanedioate <=> N-Succinyl-2-L-amino-6-oxoheptanedioate. N-Succinyl-LL-2,6-diaminoheptanedioate + 2-Oxoglutarate <=> N-Succinyl-2-L-amino-6-oxoheptanedioate + L-Glutamate (R04475, EC 2.6.1.17). Catalysed by acetylornithine/N-succinyldiaminopimelate aminotransferase: IRJ34_08190; N-succinyldiaminopimelate aminotransferase: IRJ34_12430.
cis-4-Carboxymethylenebut-2-en-4-olide <=> 2-Maleylacetate. cis-4-Carboxymethylenebut-2-en-4-olide + H2O <=> 2-Maleylacetate (R03893, EC 3.1.1.45). Catalysed by carboxymethylenebutenolidase: IRJ34_16035.
3-Sulfocatechol <=> 2-Hydroxymuconate. 3-Sulfocatechol + Oxygen + H2O <=> 2-Hydroxymuconate + Sulfite (R07795, EC 1.13.11.2). Catalysed by catechol 2,3-dioxygenase: IRJ34_12330.
Ethanol <=> Acetaldehyde. Ethanol + 2 Ferricytochrome c <=> 2 Ferrocytochrome c + Acetaldehyde + 2 H+ (R05198, EC 1.1.2.8). Catalysed by alcohol dehydrogenase (cytochrome c): IRJ34_03185.
2-Chloroethanol <=> Chloroacetaldehyde. 2-Chloroethanol + 2 Ferricytochrome c <=> Chloroacetaldehyde + 2 Ferrocytochrome c + 2 H+ (R05285, EC 1.1.2.8). Catalysed by alcohol dehydrogenase (cytochrome c): IRJ34_03185.
Chloroacetaldehyde <=> Chloroacetic acid. Chloroacetaldehyde + NAD+ + H2O <=> Chloroacetic acid + NADH + H+ (R05286, EC 1.2.1.3). Catalysed by aldehyde dehydrogenase (NAD+): IRJ34_10225.
trans-3-Chloro-2-propene-1-ol <=> trans-3-Chloroallyl aldehyde. trans-3-Chloro-2-propene-1-ol + NAD+ <=> trans-3-Chloroallyl aldehyde + NADH + H+ (R05233, EC 1.1.1.1). Catalysed by alcohol dehydrogenase, propanol-preferring: IRJ34_09930, adhP.
trans-3-Chloroallyl aldehyde <=> trans-3-Chloroacrylic acid. trans-3-Chloroallyl aldehyde + H2O <=> trans-3-Chloroacrylic acid + 2 H+ (R05237, EC 1.2.1.3). Catalysed by aldehyde dehydrogenase (NAD+): IRJ34_10225.
cis-3-Chloro-2-propene-1-ol <=> cis-3-Chloroallyl aldehyde. cis-3-Chloro-2-propene-1-ol + NAD+ <=> cis-3-Chloroallyl aldehyde + NADH + H+ (R05234, EC 1.1.1.1). Catalysed by alcohol dehydrogenase, propanol-preferring: IRJ34_09930, adhP.
cis-3-Chloroallyl aldehyde <=> cis-3-Chloroacrylic acid. cis-3-Chloroallyl aldehyde + H2O <=> cis-3-Chloroacrylic acid + 2 H+ (R05238, EC 1.2.1.3). Catalysed by aldehyde dehydrogenase (NAD+): IRJ34_10225.
3-Vinylcatechol <=> 2-Hydroxy-6-oxoocta-2,4,7-trienoate. 3-Vinylcatechol + Oxygen <=> 2-Hydroxy-6-oxoocta-2,4,7-trienoate (R05404, EC 1.13.11.2). Catalysed by catechol 2,3-dioxygenase: IRJ34_12330.
Benzoylacetyl-CoA <=> Benzoyl-CoA. Benzoylacetyl-CoA + CoA <=> Benzoyl-CoA + Acetyl-CoA (R05506, EC 2.3.1.16). Catalysed by acetyl-CoA acyltransferase: IRJ34_08995.
Phenylpropanoate <=> cis-3-(Carboxy-ethyl)-3,5-cyclo-hexadiene-1,2-diol. Phenylpropanoate + Oxygen + NADH + H+ <=> cis-3-(Carboxy-ethyl)-3,5-cyclo-hexadiene-1,2-diol + NAD+ (R06782, EC 1.14.12.19). Catalysed by 3-phenylpropionate/trans-cinnamate dioxygenase ferredoxin reductase component: IRJ34_13600, IRJ34_18735; 3-phenylpropionate/trans-cinnamate dioxygenase ferredoxin component: IRJ34_10645.
4-Chlorocatechol <=> 3-Chloro-cis,cis-muconate. 4-Chlorocatechol + Oxygen <=> 3-Chloro-cis,cis-muconate (R04258, EC 1.13.11.1). Catalysed by catechol 1,2-dioxygenase: catA.
4-Chlorocatechol <=> 5-Chloro-2-hydroxymuconic semialdehyde. 4-Chlorocatechol + Oxygen <=> 5-Chloro-2-hydroxymuconic semialdehyde (R05406, EC 1.13.11.2). Catalysed by catechol 2,3-dioxygenase: IRJ34_12330.
cis-2-Chloro-4-carboxymethylenebut-2-en-1,4-olide <=> 2-Chloromaleylacetate. cis-2-Chloro-4-carboxymethylenebut-2-en-1,4-olide + H2O <=> 2-Chloromaleylacetate (R05511, EC 3.1.1.45). Catalysed by carboxymethylenebutenolidase: IRJ34_16035.
trans-4-Carboxymethylenebut-2-en-4-olide <=> 2-Maleylacetate. trans-4-Carboxymethylenebut-2-en-4-olide + H2O <=> 2-Maleylacetate (R06838, EC 3.1.1.45). Catalysed by carboxymethylenebutenolidase: IRJ34_16035.
D-Mannonate <=> 2-Dehydro-3-deoxy-D-gluconate. D-Mannonate <=> 2-Dehydro-3-deoxy-D-gluconate + H2O (R05606, EC 4.2.1.8). Catalysed by mannonate dehydratase: IRJ34_02320.
2,5-Dichloro-carboxymethylenebut-2-en-4-olide <=> 2,5-Dichloro-4-oxohex-2-enedioate. 2,5-Dichloro-carboxymethylenebut-2-en-4-olide + H2O <=> 2,5-Dichloro-4-oxohex-2-enedioate (R06835, EC 3.1.1.45). Catalysed by carboxymethylenebutenolidase: IRJ34_16035.
1-Hydroxymethylnaphthalene <=> 1-Naphthaldehyde. 1-Hydroxymethylnaphthalene + NAD+ <=> 1-Naphthaldehyde + NADH + H+ (R06917, EC 1.1.1.1). Catalysed by alcohol dehydrogenase, propanol-preferring: IRJ34_09930, adhP.
(2-Naphthyl)methanol <=> 2-Naphthaldehyde. (2-Naphthyl)methanol + NAD+ <=> 2-Naphthaldehyde + NADH + H+ (R06927, EC 1.1.1.1). Catalysed by alcohol dehydrogenase, propanol-preferring: IRJ34_09930, adhP.
2-Phenylacetamide <=> Phenylacetic acid. 2-Phenylacetamide + H2O <=> Phenylacetic acid + Ammonia (R02540, EC 3.5.1.4). Catalysed by amidase: IRJ34_00415, IRJ34_03925.
Benzamide <=> Benzoate. Benzamide + H2O <=> Benzoate + Ammonia (R05590, EC 3.5.1.4). Catalysed by amidase: IRJ34_00415, IRJ34_03925.
Trinitrotoluene <=> 4-Hydroxylamino-2,6-dinitrotoluene. Trinitrotoluene + 2 NADPH + 2 H+ <=> 4-Hydroxylamino-2,6-dinitrotoluene + 2 NADP+ + H2O (R08014, EC 1.-.-.-). Catalysed by N-ethylmaleimide reductase: IRJ34_05290.
Trinitrotoluene <=> 4-Hydroxylamino-2,6-dinitrotoluene. Trinitrotoluene + 2 NADH + 2 H+ <=> 4-Hydroxylamino-2,6-dinitrotoluene + 2 NAD+ + H2O (R08017, EC 1.-.-.-). Catalysed by N-ethylmaleimide reductase: IRJ34_05290.
Trinitrotoluene <=> 2-Hydroxylamino-4,6-dinitrotoluene. Trinitrotoluene + 2 NADH + 2 H+ <=> 2-Hydroxylamino-4,6-dinitrotoluene + 2 NAD+ + H2O (R08042, EC 1.-.-.-). Catalysed by N-ethylmaleimide reductase: IRJ34_05290.
Links (R)-(+)-Citronellal and Citronellate. (R)-(+)-Citronellal + NAD+ + H2O <=> Citronellate + NADH + H+ (R08087, EC 1.2.1.-). Catalysed by citronellol/citronellal dehydrogenase: IRJ34_06775.
Links (S)-(-)-Citronellal and Citronellate. (S)-(-)-Citronellal + NAD+ + H2O <=> Citronellate + NADH + H+ (R08096, EC 1.2.1.-). Catalysed by citronellol/citronellal dehydrogenase: IRJ34_06775.
2-Fluorobenzoate <=> 2-Fluorocyclohexadiene-cis,cis-1,2-diol-1-carboxylate. 2-Fluorobenzoate + NADH + H+ + Oxygen <=> 2-Fluorocyclohexadiene-cis,cis-1,2-diol-1-carboxylate + NAD+ (R08100, EC 1.14.12.10). Catalysed by benzoate/toluate 1,2-dioxygenase subunit alpha: benA; benzoate/toluate 1,2-dioxygenase subunit beta: benB; benzoate/toluate 1,2-dioxygenase reductase component: benC.
2-Fluorobenzoate <=> 6-Fluorocyclohexadiene-cis,cis-1,2-diol-1-carboxylate. 2-Fluorobenzoate + NADH + H+ + Oxygen <=> 6-Fluorocyclohexadiene-cis,cis-1,2-diol-1-carboxylate + NAD+ (R08101, EC 1.14.12.10). Catalysed by benzoate/toluate 1,2-dioxygenase subunit alpha: benA; benzoate/toluate 1,2-dioxygenase subunit beta: benB; benzoate/toluate 1,2-dioxygenase reductase component: benC.
3-Fluorocatechol <=> 2-Fluoro-cis,cis-muconate. 3-Fluorocatechol + Oxygen <=> 2-Fluoro-cis,cis-muconate (R08114, EC 1.13.11.1). Catalysed by catechol 1,2-dioxygenase: catA.
5-Fluoromuconolactone <=> 2-Maleylacetate. 5-Fluoromuconolactone + H2O <=> 2-Maleylacetate + Hydrofluoric acid (R08120, EC 3.1.1.45). Catalysed by carboxymethylenebutenolidase: IRJ34_16035.
4-Fluorocatechol <=> 3-Fluoro-cis,cis-muconate. 4-Fluorocatechol + Oxygen <=> 3-Fluoro-cis,cis-muconate (R08115, EC 1.13.11.1). Catalysed by catechol 1,2-dioxygenase: catA.
4-Fluoromuconolactone <=> 2-Maleylacetate. 4-Fluoromuconolactone + H2O <=> 2-Maleylacetate + Hydrofluoric acid (R08121, EC 3.1.1.45). Catalysed by carboxymethylenebutenolidase: IRJ34_16035.
3-Fluorobenzoate <=> 3-Fluorocyclohexadiene-cis,cis-1,2-diol-1-carboxylate. 3-Fluorobenzoate + NADH + Oxygen + H+ <=> 3-Fluorocyclohexadiene-cis,cis-1,2-diol-1-carboxylate + NAD+ (R08108, EC 1.14.12.10). Catalysed by benzoate/toluate 1,2-dioxygenase subunit alpha: benA; benzoate/toluate 1,2-dioxygenase subunit beta: benB; benzoate/toluate 1,2-dioxygenase reductase component: benC.
3-Fluorocyclohexadiene-cis,cis-1,2-diol-1-carboxylate <=> 3-Fluorocatechol. 3-Fluorocyclohexadiene-cis,cis-1,2-diol-1-carboxylate + NAD+ <=> 3-Fluorocatechol + NADH + CO2 + H+ (R08111, EC 1.3.1.25). Catalysed by dihydroxycyclohexadiene carboxylate dehydrogenase: IRJ34_09825.
3-Fluorobenzoate <=> 5-Fluorocyclohexadiene-cis,cis-1,2-diol-1-carboxylate. 3-Fluorobenzoate + NADH + H+ + Oxygen <=> 5-Fluorocyclohexadiene-cis,cis-1,2-diol-1-carboxylate + NAD+ (R08109, EC 1.14.12.10). Catalysed by benzoate/toluate 1,2-dioxygenase subunit alpha: benA; benzoate/toluate 1,2-dioxygenase subunit beta: benB; benzoate/toluate 1,2-dioxygenase reductase component: benC.
5-Fluorocyclohexadiene-cis,cis-1,2-diol-1-carboxylate <=> 4-Fluorocatechol. 5-Fluorocyclohexadiene-cis,cis-1,2-diol-1-carboxylate + NAD+ <=> 4-Fluorocatechol + NADH + CO2 + H+ (R08112, EC 1.3.1.25). Catalysed by dihydroxycyclohexadiene carboxylate dehydrogenase: IRJ34_09825.
4-Fluorobenzoate <=> 4-Fluorocyclohexadiene-cis,cis-1,2-diol-1-carboxylate. 4-Fluorobenzoate + NADH + H+ + Oxygen <=> 4-Fluorocyclohexadiene-cis,cis-1,2-diol-1-carboxylate + NAD+ (R08110, EC 1.14.12.10). Catalysed by benzoate/toluate 1,2-dioxygenase subunit alpha: benA; benzoate/toluate 1,2-dioxygenase subunit beta: benB; benzoate/toluate 1,2-dioxygenase reductase component: benC.
4-Fluorocyclohexadiene-cis,cis-1,2-diol-1-carboxylate <=> 4-Fluorocatechol. 4-Fluorocyclohexadiene-cis,cis-1,2-diol-1-carboxylate + NAD+ <=> 4-Fluorocatechol + NADH + CO2 + H+ (R08113, EC 1.3.1.25). Catalysed by dihydroxycyclohexadiene carboxylate dehydrogenase: IRJ34_09825.
L-Fucose <=> L-Fucono-1,5-lactone. L-Fucose + NAD+ <=> L-Fucono-1,5-lactone + NADH + H+ (R08926, EC 1.1.1.122). Catalysed by D-threo-aldose 1-dehydrogenase: IRJ34_18900.
L-Fucono-1,5-lactone <=> L-Fuconate. L-Fucono-1,5-lactone + H2O <=> L-Fuconate (R10689, EC 3.1.1.120). Catalysed by L-fucono-1,5-lactonase: IRJ34_18895.
Tetrachlorocatechol <=> Tetrachloro-cis,cis-muconate. Tetrachlorocatechol + Oxygen <=> Tetrachloro-cis,cis-muconate (R09134, EC 1.13.11.1). Catalysed by catechol 1,2-dioxygenase: catA.
2,3,5-Trichlorodienelactone <=> 2,3,5-Trichloromaleylacetate. 2,3,5-Trichlorodienelactone + H2O <=> 2,3,5-Trichloromaleylacetate (R09136, EC 3.1.1.45). Catalysed by carboxymethylenebutenolidase: IRJ34_16035.
3-Chloro-2-methyldienelactone <=> 3-Chloro-2-methylmaleylacetate. 3-Chloro-2-methyldienelactone + H2O <=> 3-Chloro-2-methylmaleylacetate (R09220, EC 3.1.1.45). Catalysed by carboxymethylenebutenolidase: IRJ34_16035.
2-Chloro-5-methyl-cis-dienelactone <=> 2-Chloro-5-methylmaleylacetate. 2-Chloro-5-methyl-cis-dienelactone + H2O <=> 2-Chloro-5-methylmaleylacetate (R09222, EC 3.1.1.45). Catalysed by carboxymethylenebutenolidase: IRJ34_16035.
1D-chiro-Inositol <=> 1-Keto-D-chiro-inositol. 1D-chiro-Inositol + NAD+ <=> 1-Keto-D-chiro-inositol + NADH + H+ (R09951, EC 1.1.1.369). Catalysed by myo-inositol 2-dehydrogenase / D-chiro-inositol 1-dehydrogenase: IRJ34_01570, IRJ34_05045, IRJ34_05100.
Links beta-Citronellol and (R)-(+)-Citronellal. beta-Citronellol + NAD+ <=> (R)-(+)-Citronellal + NADH + H+ (R10125, EC 1.1.1.-). Catalysed by citronellol/citronellal dehydrogenase: IRJ34_06775.
Links (-)-Citronellol and (S)-(-)-Citronellal. (-)-Citronellol + NAD+ <=> (S)-(-)-Citronellal + NADH + H+ (R10126, EC 1.1.1.-). Catalysed by citronellol/citronellal dehydrogenase: IRJ34_06775.
3,3'-Bipyridine-2,2',5,5',6,6'-hexol <=> Blue pigment. 3,3'-Bipyridine-2,2',5,5',6,6'-hexol + NAD+ <=> Blue pigment + NADH + H+ (R10131, EC 1.1.1.328). Catalysed by nicotine blue oxidoreductase: IRJ34_16650.
3,3'-Bipyridine-2,2',5,5',6,6'-hexol <=> Blue pigment. 3,3'-Bipyridine-2,2',5,5',6,6'-hexol + NADP+ <=> Blue pigment + NADPH + H+ (R10132, EC 1.1.1.328). Catalysed by nicotine blue oxidoreductase: IRJ34_16650.
Methanesulfonic acid <=> Sulfite. Methanesulfonic acid + Reduced FMN + Oxygen <=> FMN + Sulfite + H2O + Formaldehyde (R10206, EC 1.14.14.34, 1.14.14.5). Catalysed by FMN reductase: IRJ34_20415; alkanesulfonate monooxygenase: IRJ34_16905.
[N-(6-Aminohexanoyl)]n <=> N-(6-Aminohexanoyl)-6-aminohexanoate (R10979, EC 3.5.1.46). Catalysed by 6-aminohexanoate-oligomer exohydrolase: IRJ34_19580.
4-Oxocyclohexanecarboxylate <=> 4-Oxocyclohex-2-ene-1-carboxylate. 4-Oxocyclohexanecarboxylate + Oxygen <=> 4-Oxocyclohex-2-ene-1-carboxylate + Hydrogen peroxide (R13285, EC 1.17.3.5). Catalysed by 4-oxocyclohexanecarboxylate 2-dehydrogenase: IRJ34_10355.
3,24-Dioxocholest-4-en-26-oyl-CoA <=> 3-Oxochol-4-en-24-oyl-CoA. 3,24-Dioxocholest-4-en-26-oyl-CoA + CoA <=> 3-Oxochol-4-en-24-oyl-CoA + Propanoyl-CoA (R13467, EC 2.3.1.16). Catalysed by acetyl-CoA acyltransferase: IRJ34_08995.
3,22-Dioxochol-4-en-24-oyl-CoA <=> 3-Oxopregnene-20-carboxyl-CoA. 3,22-Dioxochol-4-en-24-oyl-CoA + CoA <=> 3-Oxopregnene-20-carboxyl-CoA + Acetyl-CoA (R13471, EC 2.3.1.16). Catalysed by acetyl-CoA acyltransferase: IRJ34_08995.
3-[(3aS,4S,5R,7aS)-5-Hydroxy-7a-methyl-1-oxooctahydro-1H-inden-4-yl]-3-oxopropanoyl-CoA <=> (3aS,4S,5R,7aS)-5-Hydroxy-7a-methyl-1-oxooctahydro-1H-indene-4-carboxyl-CoA + Acetyl-CoA. 3-[(3aS,4S,5R,7aS)-5-Hydroxy-7a-methyl-1-oxooctahydro-1H-inden-4-yl]-3-oxopropanoyl-CoA + CoA <=> (3aS,4S,5R,7aS)-5-Hydroxy-7a-methyl-1-oxooctahydro-1H-indene-4-carboxyl-CoA + Acetyl-CoA (R13479, EC 2.3.1.16). Catalysed by acetyl-CoA acyltransferase: IRJ34_08995.
9-Carboxy-6-methyl-3,7-dioxononanoyl-CoA <=> 7-Carboxy-4-methyl-5-oxoheptanoyl-CoA. 9-Carboxy-6-methyl-3,7-dioxononanoyl-CoA + CoA <=> 7-Carboxy-4-methyl-5-oxoheptanoyl-CoA + Acetyl-CoA (R13483, EC 2.3.1.16). Catalysed by acetyl-CoA acyltransferase: IRJ34_08995.

[Other genes on the map]
IRJ34_18730: 2Fe-2S iron-sulfur cluster-binding protein [K04755]
sfnG (IRJ34_02575): (GenBank) dimethyl sulfone monooxygenase SfnG [K17228; EC 1.14.14.35]
IRJ34_18740: cytochrome P450 [K27672; EC 1.14.15.40]

[Modules complete in this genome]
Formaldehyde assimilation, ribulose monophosphate pathway (M00345)
Pentose phosphate pathway (Pentose phosphate cycle) (M00004)
Pentose phosphate pathway, oxidative phase, glucose-6P => ribulose-5P (M00006)
Pentose phosphate pathway, non-oxidative phase, fructose-6P => ribose-5P (M00007)
Benzoate degradation, benzoate => catechol / methylbenzoate => methylcatechol (M00551)
Methylcitrate cycle (M00982)
